Path2Models BMID000000142833: Isoquinoline alkaloid biosynthesis
Organism: Salmonella enterica subsp. enterica serovar Typhi str. Ty21a
1 reaction.
The model assigns no subsystems; reactions are grouped by the KEGG pathway of their KEGG reaction, so a group may be only a fragment of its pathway. Arrows are two-way because the pipeline did not curate directions.

reaction | equation | compartment | EC | gene rule | PMID
MNXR32524_i: L-tyrosine:2-oxoglutarate aminotransferase | 2-oxoglutarate + L-tyrosine zwitterion <-> 3-(4-hydroxyphenyl)pyruvate + L-glutamate | intracellular | 2.6.1.1, 2.6.1.5, 2.6.1.57, 2.6.1.9 | - | -